# Sulfur cycle - Gamma proteobacterium HdN1
KEGG pathway gpb01320
Organism: Gamma proteobacterium HdN1 (Prokaryotes > Bacteria > other Gammaproteobacteria > unclassified Gammaproteobacteria)
Projected from a reference pathway through KEGG orthologs, so not all of it need apply to this organism.
Class: Pathway map

[Assimilatory sulfate reduction, sulfate => H2S (module M00176, complete in this genome)]
1) Sulfate => Adenylyl sulfate. ATP + Sulfate <=> Diphosphate + Adenylyl sulfate (R00529, EC 2.7.7.4). Catalysed by sulfate adenylyltransferase: sat (HDN1F_06470).
2) Adenylyl sulfate => 3'-Phosphoadenylyl sulfate. ATP + Adenylyl sulfate <=> ADP + 3'-Phosphoadenylyl sulfate (R00509, EC 2.7.1.25). Catalysed by adenylylsulfate kinase: HDN1F_19040.
3) 3'-Phosphoadenylyl sulfate => Sulfite. Thioredoxin + 3'-Phosphoadenylyl sulfate <=> Thioredoxin disulfide + Sulfite + Adenosine 3',5'-bisphosphate (R02021, EC 1.8.4.8). Catalysed by phosphoadenosine phosphosulfate reductase: cysH (HDN1F_04170).
4) Sulfite => Hydrogen sulfide. Hydrogen sulfide + 3 NADP+ + 3 H2O <=> Sulfite + 3 NADPH + 3 H+ (R00858, EC 1.8.1.2). Catalysed by sulfite reductase (NADPH) flavoprotein alpha-component: xcysJ (HDN1F_05900), HDN1F_08050; sulfite reductase (NADPH) hemoprotein beta-component: cysI (HDN1F_05910).

[Further reactions]
* Thiosulfate => Tetrathionate. 2 Thiosulfate + 2 Ferricytochrome c <=> Tetrathionate + 2 Ferrocytochrome c (R00029, EC 1.8.2.2). Catalysed by thiosulfate dehydrogenase: HDN1F_24960.

[Modules complete in this genome]
* Assimilatory sulfate reduction, sulfate => H2S (M00176)
